# Cardiolipin Biosynthesis CL(i-12:0/a-15:0/i-12:0/a-13:0)[rac] (SMP0415580)

Organism: Mus musculus
Category: Metabolite Pathway / Metabolic

## Description
Cardiolipin (CL) is an important component of the inner mitochondrial membrane where it constitutes about 20% of the total lipid composition. It is essential for the optimal function of numerous enzymes that are involved in mitochondrial energy metabolism (Wikipedia). Cardiolipin biosynthesis occurs mainly in the mitochondria, but there also exists an alternative synthesis route for CDP-diacylglycerol that takes place in the endoplasmic reticulum. This second route may supplement this pathway. All membrane-localized enzymes are coloured dark green in the image. First, dihydroxyacetone phosphate (or glycerone phosphate) from glycolysis is used by the cytosolic enzyme glycerol-3-phosphate dehydrogenase [NAD(+)] to synthesize sn-glycerol 3-phosphate. Second, the mitochondrial outer membrane enzyme glycerol-3-phosphate acyltransferase esterifies an acyl-group to the sn-1 position of sn-glycerol 3-phosphate to form 1-acyl-sn-glycerol 3-phosphate (lysophosphatidic acid or LPA). Third, the enzyme 1-acyl-sn-glycerol-3-phosphate acyltransferase converts LPA into phosphatidic acid (PA or 1,2-diacyl-sn-glycerol 3-phosphate) by esterifying an acyl-group to the sn-2 position of the glycerol backbone. PA is then transferred to the inner mitochondrial membrane to continue cardiolipin synthesis. Fourth, magnesium-dependent phosphatidate cytidylyltransferase catalyzes the conversion of PA into CDP-diacylglycerol. Fifth, CDP-diacylglycerol--glycerol-3-phosphate 3-phosphatidyltransferase synthesizes phosphatidylglycerophosphate (PGP). Sixth, phosphatidylglycerophosphatase and protein-tyrosine phosphatase dephosphorylates PGP to form phosphatidylglycerol (PG). Last, cardiolipin synthase catalyzes the synthesis of cardiolipin by transferring a phosphatidyl group from a second CDP-diacylglycerol to PG. It requires a divalent metal cation cofactor.

## Reactions among these elements
1. Dihydroxyacetone phosphate + NADH => Glycerol 3-phosphate + NAD; catalyst: Glycerol-3-phosphate dehydrogenase [NAD(+)], cytoplasmic (Gpd1)
2. Isododecanoyl-CoA + Glycerol 3-phosphate => Coenzyme A + LysoPA(i-12:0/0:0); catalyst: Glycerol-3-phosphate acyltransferase
3. LysoPA(i-12:0/0:0) + Anteisopentadecanoyl-CoA => PA(i-12:0/a-15:0) + Coenzyme A; catalyst: 1-Acyl-sn-glycerol-3-phosphate acyltransferase epsilon
4. Cytidine triphosphate + PA(i-12:0/a-15:0) => Pyrophosphate + CDP-DG(i-12:0/a-15:0); catalyst: Phosphatidate cytidylyltransferase 2
5. CDP-DG(i-12:0/a-15:0) + Glycerol 3-phosphate => PGP(i-12:0/a-15:0) + Cytidine monophosphate; catalyst: CDP-diacylglycerol--glycerol-3-phosphate 3-phosphatidyltransferase, mitochondrial

## Proteins
Glycerol-3-phosphate dehydrogenase [NAD(+)], cytoplasmic (Gpd1, P13707); Glycerol-3-phosphate dehydrogenase [NAD(+)], cytoplasmic (Gpd1, Q5DTS5); 1-Acyl-sn-glycerol-3-phosphate acyltransferase epsilon (Agpat5, Q9D1E8); 1-acyl-sn-glycerol-3-phosphate acyltransferase epsilon (Agpat5, Q8CGN6); Phosphatidate cytidylyltransferase 2 (Cds2, Q99L43); Phosphatidate cytidylyltransferase 2 (Cds2, Q6NSU1); CDP-diacylglycerol--glycerol-3-phosphate 3-phosphatidyltransferase, mitochondrial (Pgs1, Q8BHF7); CDP-diacylglycerol--glycerol-3-phosphate 3-phosphatidyltransferase, mitochondrial (Pgs1, Q8R4R7); Phosphatidylglycerophosphatase and protein-tyrosine phosphatase 1 (Ptpmt1, Q66GT5); Phosphatidylglycerophosphatase and protein-tyrosine phosphatase 1 (Ptpmt1, Q9D622); Glycerol-3-phosphate acyltransferase; Cardiolipin synthase

## Genes in the diagram
Gpam, Crls1

## Metabolites
Anteisopentadecanoyl-CoA; CDP-DG(i-12:0/a-13:0); CDP-DG(i-12:0/a-15:0); Coenzyme A; Cytidine monophosphate; Cytidine triphosphate; Dihydroxyacetone phosphate; Glycerol 3-phosphate; Hydrogen Ion; Isododecanoyl-CoA; LysoPA(i-12:0/0:0); NAD; NADH; PA(i-12:0/a-15:0); PG(16:0/16:0); PGP(i-12:0/a-15:0); Phosphate; Pyrophosphate; Water

## References
PMID 3027100, PMID 3755721, PMID 3015943, PMID 1721057, PMID 16682971, PMID 16141072